One subsystem of EMBL GEMs Tessaracoccus massiliensis SIT6, a genome-scale metabolic model of Tessaracoccus massiliensis SIT6: 5 reactions and 1 gene.
The model file names no subsystems; reactions are grouped by the subsystem or pathway that their identifiers have in BiGG, VMH, KEGG or MetaCyc, so a group may be only a fragment of its pathway.

1. 3OXOADPt LPAREN ex RPAREN
   3-Oxoadipate [extracellular space] <=> 3-Oxoadipate [periplasm]

2. 4-hydroxyphenylacetate transport via diffusion (extracellular to periplasm)
   4-Hydroxyphenylacetate [extracellular space] <=> 4-Hydroxyphenylacetate [periplasm]
   Genes: WP_040284802.1

3. MaltoseMaltotriose transport via diffusion (extracellular to periplasm) irreversible
   Maltose [extracellular space] => Maltose [periplasm]

4. Protoheme transport irreversible out via diffusion (periplasm to extracellular)
   Protoheme [periplasm] => Protoheme [extracellular space]

5. Salmochelin S4 Fe III transport via ton system extracellular
   H+ [periplasm] + Salmochelin-S4-Fe-III [extracellular space] => H+ [cytosol] + Salmochelin-S4-Fe-III [periplasm]

Subsystem: Transport, Outer Membrane